One subsystem of AGORA2 Enterobacter nov ERR2221350, a genome-scale metabolic model of Enterobacter nov ERR2221350, version 2.01: 3 reactions and 2 genes.

1. 6, 7-Dihydropteridine Reductase, EC 1.5.1.34
   6,7-dihydrobiopterin + H+ + NADH -> NAD+ + 5,6,7,8-tetrahydrobiopterin  (cytosol)
   Genes: ERR2221350.contigs.RAST.CDS.3608

2. GTP Cyclohydrolase I, EC 3.5.4.16
   GTP + H2O -> 7,8-dihydroneopterin 3-triphosphate(4-) + Formate + H+  (cytosol)
   Genes: ERR2221350.contigs.RAST.CDS.1650

3. NADPH:6, 7-Dihydropteridine Oxidoreductase Ec:1.5.1.34
   6,7-dihydrobiopterin + H+ + NADPH -> NADP+ + 5,6,7,8-tetrahydrobiopterin  (cytosol)
   Genes: ERR2221350.contigs.RAST.CDS.3608

Subsystem: Tetrahydrobiopterin metabolism